Nucleotide Sugar Metabolism in Mus musculus
Subsystem of all_models_refined (auz107/DS_Lab), a genome-scale metabolic model of Mus musculus. It holds 5 reactions and 2 genes.

- DTTP C10H13N2O14P3 + D-Glucose 1-phosphate + H+ => DTDPglucose + Diphosphate in the cytosol. Glucose-1-phosphate thymidylyltransferase (EC 2.7.7.24), no gene assigned.
- DTDPglucose => DTDP-4-dehydro-6-deoxy-D-glucose + H2O in the cytosol. DTDPglucose 4,6-dehydratase (EC 4.2.1.46), encoded by Tgds.
- DTDP-4-dehydro-6-deoxy-D-glucose => DTDP-4-dehydro-6-deoxy-L-mannose in the cytosol. DTDP-4-dehydrorhamnose 3,5-epimerase (EC 5.1.3.13), no gene assigned.
- DTDP-4-dehydro-6-deoxy-L-mannose + H+ + NADPH => DTDP-L-rhamnose + NADP+ in the cytosol. DTDP-4-dehydrorhamnose reductase (EC 1.1.1.133), no gene assigned.
- H+ + UDP-D-glucuronate => CO2 + UDP-D-xylose in the Golgi apparatus. UDP-D-glucuronate decarboxylase, Golgi apparatus (EC 4.1.1.35), encoded by Uxs1.

Genes: Tgds, Uxs1